# Cardiolipin Biosynthesis CL(10:0/10:0/14:0/18:2(9Z,11Z)) (SMP0175409, PW177101)

Organism: Homo sapiens
Category: Metabolite Pathway / Metabolic

## Summary
Cardiolipin (CL) is an important component of the inner mitochondrial membrane where it constitutes about 20% of the total lipid composition. It is essential for the optimal function of numerous enzymes that are involved in mitochondrial energy metabolism (Wikipedia). Cardiolipin biosynthesis occurs mainly in the mitochondria, but there also exists an alternative synthesis route for CDP-diacylglycerol that takes place in the endoplasmic reticulum. This second route may supplement this pathway. All membrane-localized enzymes are coloured dark green in the image. First, dihydroxyacetone phosphate (or glycerone phosphate) from glycolysis is used by the cytosolic enzyme glycerol-3-phosphate dehydrogenase [NAD(+)] to synthesize sn-glycerol 3-phosphate. Second, the mitochondrial outer membrane enzyme glycerol-3-phosphate acyltransferase esterifies an acyl-group to the sn-1 position of sn-glycerol 3-phosphate to form 1-acyl-sn-glycerol 3-phosphate (lysophosphatidic acid or LPA). Third, the enzyme 1-acyl-sn-glycerol-3-phosphate acyltransferase converts LPA into phosphatidic acid (PA or 1,2-diacyl-sn-glycerol 3-phosphate) by esterifying an acyl-group to the sn-2 position of the glycerol backbone. PA is then transferred to the inner mitochondrial membrane to continue cardiolipin synthesis. Fourth, magnesium-dependent phosphatidate cytidylyltransferase catalyzes the conversion of PA into CDP-diacylglycerol. Fifth, CDP-diacylglycerol--glycerol-3-phosphate 3-phosphatidyltransferase synthesizes phosphatidylglycerophosphate (PGP). Sixth, phosphatidylglycerophosphatase and protein-tyrosine phosphatase dephosphorylates PGP to form phosphatidylglycerol (PG). Last, cardiolipin synthase catalyzes the synthesis of cardiolipin by transferring a phosphatidyl group from a second CDP-diacylglycerol to PG. It requires a divalent metal cation cofactor.

## Reactions among these elements
1. Dihydroxyacetone phosphate + NADH => Glycerol 3-phosphate + NAD; catalyst: Glycerol-3-phosphate dehydrogenase [NAD(+)], cytoplasmic (GPD1)
2. Decanoyl-CoA + Glycerol 3-phosphate => Coenzyme A + LysoPA(10:0/0:0); catalyst: Glycerol-3-phosphate acyltransferase (GPAM), glycerol-3-phosphate acyltransferase
3. LysoPA(10:0/0:0) + Decanoyl-CoA => Coenzyme A + PA(10:0/10:0); catalyst: 1-Acyl-sn-glycerol-3-phosphate acyltransferase epsilon

## Proteins
Glycerol-3-phosphate dehydrogenase [NAD(+)], cytoplasmic (GPD1, P21695); 1-Acyl-sn-glycerol-3-phosphate acyltransferase epsilon (AGPAT5, Q9NUQ2); Phosphatidate cytidylyltransferase 2 (CDS2, O95674); CDP-diacylglycerol--glycerol-3-phosphate 3-phosphatidyltransferase, mitochondrial (PGS1, Q32NB8); Phosphatidylglycerophosphatase and protein-tyrosine phosphatase 1 (PTPMT1, Q8WUK0); Cardiolipin synthase (CRLS1, Q9UJA2); Glycerol-3-phosphate acyltransferase

## Genes in the diagram
GPAM

## Metabolites
CDP-DG(10:0/10:0); Coenzyme A; Cytidine monophosphate; Cytidine triphosphate; Decanoyl-CoA; Dihydroxyacetone phosphate; Glycerol 3-phosphate; Hydrogen Ion; LysoPA(10:0/0:0); NAD; NADH; PA(10:0/10:0); PG(16:0/16:0); PGP(10:0/10:0); Phosphate; Pyrophosphate; Water

## References
PMID 16678169, PMID 21173190, PMID 22409430, PMID 18238778, PMID 16460752, PMID 24549054, PMID 7772607, PMID 14702039, PMID 17974005